AGORA2 Haemophilus haemolyticus M21127: Biotin metabolism
Organism: Haemophilus haemolyticus M21127
5 reactions and 9 genes.
Reactions are grouped by the subsystem they have in other AGORA2 strains.

1. 8-amino-7-oxononanoate synthase, EC 2.3.1.47
   L-alanine + proton + Pimeloyl-CoA ⇌ 8-Amino-7-oxononanoate + Carbon dioxide + Coenzyme A  (cytoplasm)
   Genes: GGA_RS07305 or WP_005633488.1

2. adenosylmethionine-8-amino-7-oxononanoate transaminase, EC 2.6.1.62
   8-Amino-7-oxononanoate + S-Adenosyl-L-methionine ⇌ S-Adenosyl-4-methylthio-2-oxobutanoate + 7,8-Diaminononanoate  (cytoplasm)
   Genes: GGA_RS07310

3. dethiobiotin synthase, EC 6.3.3.3
   ATP + Carbon dioxide + 7,8-Diaminononanoate → ADP + Dethiobiotin + 3 proton + hydrogenphosphate  (cytoplasm)
   Genes: GGA_RS07115 or GGA_RS07290

4. Biotin synthase, EC 2.8.1.6
   S-Adenosyl-L-methionine + Dethiobiotin + Sulfur → Biotin + 5-Deoxyadenosine + proton + L-methionine  (cytoplasm)
   Genes: GGA_RS04695

5. biotin-carboxyl-carrier-protein:carbon-dioxide ligase (ADP-forming)
   Holocarboxylase (biotin covalent bound to Lys residue of apoC) + ATP + Bicarbonate → ADP + Carboxybiotin-carboxyl-carrier protein + proton + hydrogenphosphate  (cytoplasm)
   Genes: (unknown gene and GGA_RS04600 and unknown gene and GGA_RS04605) or WP_005635995.1